One subsystem of AGORA 1.03 Blautia producta DSM 2950, a genome-scale metabolic model of Blautia producta DSM 2950: 3 reactions and 5 genes.

reaction | equation | compartment | EC | gene rule | PMID
Superoxide Dismutase | 2 H+ + 2 superoxide → Hydrogen peroxide + O2 | cytosol | 1.15.1.1 | g.29565.CDS.3699 | -
hydrogen peroxide reductase (thioredoxin) | Hydrogen peroxide + Reduced thioredoxin → 2 H2O + Oxidized thioredoxin | cytosol | 1.11.1.15, 1.11.1.16 | g.29565.CDS.2329 or g.29565.CDS.4236 or g.29565.CDS.635 | -
Hydrogen-Peroxide:Hydrogen-Peroxide Oxidoreductase Ec:1.11.1.6 | 2 Hydrogen peroxide → 2 H2O + O2 | cytosol | - | g.29565.CDS.3358 | -

Subsystem: ROS detoxification